One subsystem of Pichia pastoris genome-scale metabolic model (pkocabas80/iPichia2), a genome-scale metabolic model of Komagataella pastoris: 31 reactions and 19 genes.

1. Dihydroneopterin monophosphate dephosphorylase, EC 3.6.1, 3.6.1.-
   h2o + dihydroneopterin monophosphate → phosphate + dihydroneopterin  (cytosol)
   Genes: COBRAProtein918 [PAS_chr4_0405]

2. dihydrofolate reductase, mitochondrial, EC 1.5.1.3
   h+ + nadph + 7,8-dihydrofolate → nadp + tetrahydrofolate  (mitochondria)
   Genes: COBRAProtein289 [PAS_chr1-4_0697]

3. formate-tetrahydrofolate ligase, mitochondrial irreversible, EC 6.3.4.3
   atp + tetrahydrofolate + formate → phosphate + adp + 10-formyltetrahydrofolate  (mitochondria)
   Genes: COBRAProtein279 [PAS_chr1-4_0632]

4. methenyltetrahydrifikate cyclohydrolase, mitochondrial, EC 3.5.4.9
   h2o + 5,10-methenyltetrahydrofolate ⇌ h+ + 10-formyltetrahydrofolate  (mitochondria)
   Genes: COBRAProtein279 [PAS_chr1-4_0632]

5. GTP 8,9-hydrolase, EC 3.5.4.16
   h2o + h+ + gtp → formamidopyrimidine nucleoside triphosphate  (cytosol)
   Genes: COBRAProtein31 [PAS_chr1-1_0062]

6. formamidopyrimidine nucleoside triphosphate amidohydrolase, EC 3.5.4.16
   h2o + formamidopyrimidine nucleoside triphosphate → 2 h+ + formate + 2,5-diaminopyrimidine nucleoside triphosphate  (cytosol)
   Genes: COBRAProtein31 [PAS_chr1-1_0062]

7. 2,5-Diaminopyrimidine nucleoside triphosphate mutase, EC 3.5.4.16
   2,5-diaminopyrimidine nucleoside triphosphate → 2,5-diamino-6-(5'-triphosphoryl-3',4'-trihydroxy-2'-oxopentyl)-amino-4-oxopyrimidine  (cytosol)
   Genes: COBRAProtein31 [PAS_chr1-1_0062]

8. 2-Amino-4-hydroxy-6-(erythro-1,2,3-trihydroxypropyl) dihydropteridine triphosphate hydrolase, EC 3.5.4.16
   2,5-diamino-6-(5'-triphosphoryl-3',4'-trihydroxy-2'-oxopentyl)-amino-4-oxopyrimidine → h2o + 2-amino-4-hydroxy-6-(erythro-1,2,3-trihydroxypropyl)dihydropteridine triphosphate  (cytosol)
   Genes: COBRAProtein31 [PAS_chr1-1_0062]

9. alkaline phosphatase (Dihydroneopterin), EC 3.1.3.1
   3 h2o + 2-amino-4-hydroxy-6-(erythro-1,2,3-trihydroxypropyl)dihydropteridine triphosphate → 2 h+ + 3 phosphate + dihydroneopterin  (cytosol)
   Genes: COBRAProtein482 [PAS_chr2-2_0084]

10. formate-tetrahydrofolate ligase, EC 6.3.4.3
   atp + formate + tetrahydrofolate → phosphate + adp + 10-formyltetrahydrofolate  (cytosol)
   Genes: COBRAProtein279 [PAS_chr1-4_0632]

11. N-Formyl-tyrosine synthase
   l-tyrosine + 10-formyltetrahydrofolate → h+ + tetrahydrofolate + n-formyl-l-tyrosine  (cytosol)

12. Tetrahydrofolate:L-glutamate gamma-ligase (ADP-forming), EC 6.3.2.17
   l-glutamate + atp + tetrahydrofolate ⇌ h+ + phosphate + adp + tetrahydrofolyl-[glu](2)  (cytosol)
   Genes: COBRAProtein164 [PAS_chr1-4_0009] or COBRAProtein864 [PAS_chr4_0196]

13. methenyltetrahydrofolate cyclohydrolase, EC 3.5.4.9
   h2o + 5,10-methenyltetrahydrofolate ⇌ h+ + 10-formyltetrahydrofolate  (cytosol)
   Genes: COBRAProtein279 [PAS_chr1-4_0632]

14. folate reductase, EC 1.5.1.3
   nadp + 7,8-dihydrofolate ⇌ h+ + nadph + folate  (mitochondria)
   Genes: COBRAProtein289 [PAS_chr1-4_0697]

15. 5,6,7,8-Tetrahydrofolate:NADP+ oxidoreductase, EC 1.5.1.3
   2 h+ + 2 nadph + folate → 2 nadp + tetrahydrofolate  (mitochondria)
   Genes: COBRAProtein289 [PAS_chr1-4_0697]

16. 4-amino-4-deoxychorismate synthase, EC 2.6.1.85
   l-glutamine + chorismate → l-glutamate + 4-amino-4-deoxychorismate  (cytosol)
   Genes: COBRAProtein480 [PAS_chr2-2_0075]

17. 4-aminobenzoate synthase, EC 4.1.3.38
   4-amino-4-deoxychorismate → h+ + pyruvate + 4-aminobenzoate  (cytosol)
   Genes: COBRAProtein1014 [PAS_chr4_0940]

18. dihydropteroate synthase, EC 2.5.1.15
   2-amino-4-hydroxy-6-hydroxymethyl-7,8-dihydropteridine + 4-aminobenzoate → h2o + dihydropteroate  (cytosol)
   Genes: COBRAProtein533 [PAS_chr2-2_0302]

19. dihydrofolate synthase, EC 6.3.2.12
   l-glutamate + atp + dihydropteroate → h+ + phosphate + adp + 7,8-dihydrofolate  (cytosol)
   Genes: COBRAProtein164 [PAS_chr1-4_0009] or COBRAProtein864 [PAS_chr4_0196]

20. dihydrofolate reductase (irreversible), EC 1.5.1.3
   h+ + nadph + 7,8-dihydrofolate → nadp + tetrahydrofolate  (cytosol)
   Genes: COBRAProtein289 [PAS_chr1-4_0697]

21. dihydropteroate synthase, EC 2.5.1.15
   4-aminobenzoate + 2-amino-4-hydroxy-6-hydroxymethyl-7,8-dihydropteridine diphosphate → diphosphate + dihydropteroate  (cytosol)
   Genes: COBRAProtein533 [PAS_chr2-2_0302]

22. dihydroneopterin aldolase, EC 4.1.2.25
   dihydroneopterin → 2-amino-4-hydroxy-6-hydroxymethyl-7,8-dihydropteridine + glycolaldehyde  (mitochondria)
   Genes: COBRAProtein533 [PAS_chr2-2_0302]

23. dihydropteroate synthase, mitochondrial, EC 2.5.1.15
   2-amino-4-hydroxy-6-hydroxymethyl-7,8-dihydropteridine + 4-aminobenzoate → h2o + dihydropteroate  (mitochondria)
   Genes: COBRAProtein533 [PAS_chr2-2_0302]

24. 2-amino-4-hydroxy-6-hydroxymethyldihydropteridine diphosphokinase, mitochondrial, EC 2.7.6.3
   atp + 2-amino-4-hydroxy-6-hydroxymethyl-7,8-dihydropteridine → h+ + amp + 2-amino-4-hydroxy-6-hydroxymethyl-7,8-dihydropteridine diphosphate  (mitochondria)
   Genes: COBRAProtein533 [PAS_chr2-2_0302]

25. dihydropteroate synthase, mitochondrial, EC 2.5.1.15
   2-amino-4-hydroxy-6-hydroxymethyl-7,8-dihydropteridine diphosphate + 4-aminobenzoate → diphosphate + dihydropteroate  (mitochondria)
   Genes: COBRAProtein533 [PAS_chr2-2_0302]

26. 5-formethyltetrahydrofolate cyclo-ligase, EC 6.3.3.2
   atp + 5-formyltetrahydrofolate → phosphate + adp + 5,10-methenyltetrahydrofolate  (cytosol)
   Genes: COBRAProtein877 [PAS_chr4_0247]

27. methylenetetrahydrofolate dehydrogenase (NADP), EC 1.5.1.15
   nadp + 5,10-methylenetetrahydrofolate ⇌ nadph + 5,10-methenyltetrahydrofolate  (cytosol)
   Genes: COBRAProtein149 [PAS_chr1-3_0220]

28. methylenetetrahydrofolate dehydrogenase (NAD), EC 1.5.1.15
   nad+ + 5,10-methylenetetrahydrofolate → nadh + 5,10-methenyltetrahydrofolate  (cytosol)
   Genes: COBRAProtein149 [PAS_chr1-3_0220]

29. methylenetetrahydrofolate dehydrogenase (NADP), mitochondrial, EC 1.5.1.15
   nadp + 5,10-methylenetetrahydrofolate ⇌ nadph + 5,10-methenyltetrahydrofolate  (mitochondria)
   Genes: COBRAProtein279 [PAS_chr1-4_0632]

30. tetrahydrofolate aminomethyltransferase, mitochondrial, EC 2.1.2.10
   h2o + 5,10-methenyltetrahydrofolate → h+ + 5-formyltetrahydrofolate  (mitochondria)
   Genes: COBRAProtein7 [PAS_FragB_0053] or COBRAProtein569 [PAS_chr2-2_0492] or COBRAProtein3 [PAS_FragB_0009] or (COBRAProtein271 [PAS_chr1-4_0593] and COBRAProtein532 [PAS_chr2-2_0294])

31. 5,10-methylenetetrahydrofolatereductase (NADPH), EC 1.5.1.20
   h+ + nadph + 5,10-methylenetetrahydrofolate → nadp + 5-methyltetrahydrofolate  (cytosol)
   Genes: COBRAProtein498 [PAS_chr2-2_0145] or COBRAProtein508 [PAS_chr2-2_0182]

Genes: COBRAProtein918, COBRAProtein289, COBRAProtein533, COBRAProtein279, COBRAProtein31, COBRAProtein1014, COBRAProtein480, COBRAProtein482, COBRAProtein164, COBRAProtein864, COBRAProtein877, COBRAProtein149, COBRAProtein498, COBRAProtein508, COBRAProtein7, COBRAProtein569, COBRAProtein3, COBRAProtein271, COBRAProtein532

Subsystem: Folate Metabolism